One subsystem of Bacillus_subtilis_subsp__subtilis_str__168_SEED_model (cdanielmachado/carveme_paper), a genome-scale metabolic model of Bacillus subtilis: 16 reactions and 14 genes.
The model file names no subsystems; reactions are grouped by the subsystem or pathway that their identifiers have in BiGG, VMH, KEGG or MetaCyc, so a group may be only a fragment of its pathway.

- Methylisocitrate <=> Pyruvate + Succinate in the cytosol_0. 2S 3R 3 hydroxybutane 1 2 3 tricarboxylate pyruvate lyase succinate forming (EC 4.1.3.30), encoded by mmgF [BSU24120].
- Pyruvate + Malonyl-CoA <=> Acetyl-CoA + Oxaloacetate in the cytosol_0. Malonyl CoA pyruvate carboxytransferase (EC 2.1.3.1), encoded by pyrB [BSU15490].
- Acetate + Acetoacetyl-CoA <=> Acetyl-CoA + Acetoacetate in the cytosol_0. Acetoacetyl-CoA:acetate CoA-transferase (EC 2.8.3.-, 2.8.3.8), encoded by yodS [BSU19730] and yodR [BSU19720].
- Pyruvate + D-methylmalonyl-CoA <=> Oxaloacetate + Propionyl-CoA in the cytosol_0. (S)-2-Methyl-3-oxopropanoyl-CoA:pyruvate carboxyltransferase (EC 2.1.3.1), encoded by pyrB [BSU15490].
- H2O + Oxaloacetate + Propionyl-CoA => CoA + H+ + 2-Methylcitrate in the cytosol_0. propanoyl CoA oxaloacetate C propanoyltransferase thioester hydrolysing 1 carboxyethyl forming (EC 2.3.3.5, 4.1.3.31), encoded by mmgD [BSU24140].
- 2-Methylcitrate <=> H2O + cis-2-Methylaconitate in the cytosol_0. 2-Hydroxybutane-1,2,3-tricarboxylate hydro-lyase (EC 4.2.1.79), encoded by mmgE [BSU24130].
- Methylisocitrate <=> H2O + cis-2-Methylaconitate in the cytosol_0. (2S,3R)-3-Hydroxybutane-1,2,3-tricarboxylate hydro-lyase (EC 4.2.1.99), encoded by citB [BSU18000].
- Phosphate + Propionyl-CoA <=> CoA + Propionyl phosphate in the cytosol_0. propanoyl CoA phosphate propanoyltransferase (EC 2.3.1.-, 2.3.1.222, 2.3.1.8), encoded by pta [BSU37660].
- ATP + Propionate <=> ADP + Propionyl phosphate in the cytosol_0. ATP propanoate phosphotransferase (EC 2.7.2.1, 2.7.2.15), encoded by ackA [BSU29470].
- ATP + CoA + Propionate <=> ADP + Phosphate + Propionyl-CoA in the cytosol_0. Propanoate:CoA ligase (ADP-forming) (EC 6.2.1.13), encoded by acsA [BSU29680] and unknown gene.
- NADP + CoA + 3-Oxopropanoate <=> NADPH + H+ + Malonyl-CoA in the cytosol_0. 3 oxopropanoate NADP plus oxidoreductase CoA malonylating (EC 1.2.1.-, 1.2.1.18, 1.2.1.75), encoded by asd [BSU16750].
- Glycerone-phosphate => Phosphate + 2-Oxopropanal in the cytosol_0. glycerone phosphate phosphate lyase methylglyoxal forming (EC 4.2.3.3), encoded by mgsA [BSU22480].
- PPi + Propionyladenylate => ATP + Propionate in the cytosol_0. ATP propanoate adenylyltransferase (EC 6.2.1.1, 6.2.1.17), encoded by acsA [BSU29680].
- CoA + Propionyladenylate => AMP + H+ + Propionyl-CoA in the cytosol_0. Propionyladenylate CoA propionyltransferase (EC 6.2.1.1, 6.2.1.17), encoded by acsA [BSU29680].
- H2O + D-methylmalonyl-CoA <=> CoA + H+ + Methylmalonate in the cytosol_0. (S)-Methylmalonyl-CoA hydrolase (EC 3.1.2.17), encoded by ykhA [BSU13030].
- NAD + 2-Hydroxybutyrate <=> NADH + H+ + 2-Oxobutyrate in the cytosol_0. 2-Hydroxybutyrate:NAD+ oxidoreductase (EC 1.1.1.27), encoded by lctE [BSU03050].

Subsystem: Propanoate metabolism